m9-EX_glc__D_e:10.0-EX_thr__L_e:6.67Context_Model (extrevaro/e-merlin): Arginine and proline metabolism
Organism: Escherichia coli str. K-12 substr. MG1655
30 reactions and 33 genes.
The model file names no subsystems; reactions are grouped by the subsystem or pathway that their identifiers have in BiGG, VMH, KEGG or MetaCyc, so a group may be only a fragment of its pathway.

- 4-Aminobutanal + H2O + Nicotinamide adenine dinucleotide → 4-Aminobutanoate + 2 H+ + Nicotinamide adenine dinucleotide - reduced in the cytosol. Aminobutyraldehyde dehydrogenase (EC 1.2.1.-, 1.2.1.19, 1.2.1.3), encoded by patD [b1444].
- 4-Aminobutanoate + 2-Oxoglutarate → L-Glutamate + Succinic semialdehyde in the cytosol. 4-aminobutyrate transaminase (EC 2.6.1.19), encoded by puuE [b1302] or gabT [b2662].
- Acetyl-CoA + L-Glutamate → N-Acetyl-L-glutamate + Coenzyme A + H+ in the cytosol. N-acetylglutamate synthase (EC 2.3.1.1), encoded by argA [b2818].
- N-Acetyl-L-glutamate + ATP C10H12N5O13P3 → N-Acetyl-L-glutamyl 5-phosphate + ADP C10H12N5O10P2 in the cytosol. Acetylglutamate kinase (EC 2.7.2.8), encoded by argB [b3959].
- N-Acetyl-L-glutamate 5-semialdehyde + Nicotinamide adenine dinucleotide phosphate + Phosphate ⇌ N-Acetyl-L-glutamyl 5-phosphate + H+ + Nicotinamide adenine dinucleotide phosphate - reduced in the cytosol. N-acetyl-g-glutamyl-phosphate reductase (EC 1.2.1.38), encoded by argC [b3958].
- N2-Acetyl-L-ornithine + 2-Oxoglutarate ⇌ N-Acetyl-L-glutamate 5-semialdehyde + L-Glutamate in the cytosol. Acetylornithine transaminase (EC 2.6.1.11), encoded by astC [b1748] or argD [b3359].
- N-Acetyl-L-glutamate 5-semialdehyde + H2O → Acetate + L-Glutamate 5-semialdehyde in the cytosol. N-acetylornithine deacetylase, encoded by argE [b3957].
- L-Glutamate 5-semialdehyde → 1-Pyrroline-5-carboxylate + H2O + H+ in the cytosol. L-glutamate 5-semialdehyde dehydratase (spontaneous), spontaneous (no gene).
- 1-Pyrroline-5-carboxylate + 2 H2O + Nicotinamide adenine dinucleotide → L-Glutamate + H+ + Nicotinamide adenine dinucleotide - reduced in the cytosol. 1-pyrroline-5-carboxylate dehydrogenase (EC 1.2.1.88, 1.5.1.12), encoded by putA [b1014].
- ATP C10H12N5O13P3 + L-Glutamate → ADP C10H12N5O10P2 + L-Glutamate 5-phosphate in the cytosol. Glutamate 5-kinase (EC 2.7.2.11), encoded by proB [b0242].
- L-Glutamate 5-phosphate + H+ + Nicotinamide adenine dinucleotide phosphate - reduced → L-Glutamate 5-semialdehyde + Nicotinamide adenine dinucleotide phosphate + Phosphate in the cytosol. Glutamate-5-semialdehyde dehydrogenase (EC 1.2.1.41), encoded by proA [b0243].
- 1-Pyrroline-5-carboxylate + 2 H+ + Nicotinamide adenine dinucleotide phosphate - reduced → Nicotinamide adenine dinucleotide phosphate + L-Proline in the cytosol. Pyrroline-5-carboxylate reductase (EC 1.5.1.2), encoded by proC [b0386].
- Flavin adenine dinucleotide oxidized + L-Proline → 1-Pyrroline-5-carboxylate + Flavin adenine dinucleotide reduced + H+ in the cytosol. Proline dehydrogenase (EC 1.5.-.-, 1.5.99.8), encoded by putA [b1014].
- H+ + Nicotinamide adenine dinucleotide - reduced + Succinic semialdehyde ⇌ Gamma-hydroxybutyrate + Nicotinamide adenine dinucleotide in the cytosol. Gamma-hydroxybutyrate dehydrogenase (NADH) (EC 1.1.1.61), encoded by yihU [b3882].
- H2O + Nicotinamide adenine dinucleotide phosphate + Succinic semialdehyde → 2 H+ + Nicotinamide adenine dinucleotide phosphate - reduced + Succinate in the cytosol. Succinate-semialdehyde dehydrogenase (NADP) (EC 1.2.1.16, 1.2.1.79), encoded by sad [b1525] or gabD [b2661].
- N2-Acetyl-L-ornithine + H2O → Acetate + Ornithine in the cytosol. Acetylornithine deacetylase (EC 3.5.1.14, 3.5.1.16), encoded by argE [b3957].
- H+ + Ornithine → CO2 + Putrescine in the cytosol. Ornithine Decarboxylase (EC 4.1.1.17), encoded by speF [b0693] or speC [b2965].
- Carbamoyl phosphate + Ornithine ⇌ L-Citrulline + H+ + Phosphate in the cytosol. Ornithine carbamoyltransferase (EC 2.1.3.3), encoded by argF [b0273] or argI [b4254].
- L-Aspartate + ATP C10H12N5O13P3 + L-Citrulline → AMP C10H12N5O7P + N(omega)-(L-Arginino)succinate + H+ + Diphosphate in the cytosol. Argininosuccinate synthase (EC 6.3.4.5), encoded by argG [b3172].
- N(omega)-(L-Arginino)succinate ⇌ L-Arginine + Fumarate in the cytosol. Argininosuccinate lyase (EC 4.3.2.1), encoded by argH [b3960].
- L-Arginine + H+ → Agmatine + CO2 in the cytosol. Arginine decarboxylase (EC 4.1.1.19), encoded by adiA [b4117].
- H2O + L-Prolinylglycine → Glycine + L-Proline in the cytosol. Aminopeptidase (pro-gly), encoded by pepD [b0237] or pepN [b0932] or pepB [b2523] or pepA [b4260].
- 5-Methylthioadenosine + H2O → 5-Methylthio-D-ribose + Adenine in the cytosol. Methylthioadenosine nucleosidase (EC 3.2.2.16, 3.2.2.9), encoded by mtn [b0159].
- 2 H2O + 2 H+ + N2-Succinyl-L-arginine → CO2 + 2 Ammonium + N2-Succinyl-L-ornithine in the cytosol. Succinylarginine dihydrolase (EC 3.5.3.23), encoded by astB [b1745].
- H2O + Nicotinamide adenine dinucleotide + N2-Succinyl-L-glutamate 5-semialdehyde → 2 H+ + Nicotinamide adenine dinucleotide - reduced + N2-Succinyl-L-glutamate in the cytosol. Succinylglutamic semialdehyde dehydrogenase (EC 1.2.1.71), encoded by astD [b1746].
- H2O + N2-Succinyl-L-glutamate → L-Glutamate + Succinate in the cytosol. Succinylglutamate desuccinylase (EC 3.5.1.96), encoded by astE [b1744].
- Glutathionylspermidine + H2O → Reduced glutathione + Spermidine in the cytosol. Glutathionylspermidine amidase (EC 3.5.1.-, 3.5.1.78), encoded by gss [b2988].
- ATP C10H12N5O13P3 + Reduced glutathione + Spermidine → ADP C10H12N5O10P2 + Glutathionylspermidine + H+ + Phosphate in the cytosol. Glutathionylspermidine synthetase (EC 6.3.1.8, 6.3.1.9), encoded by gss [b2988].
- Acetyl-CoA + Spermidine → N1-Acetylspermidine + Coenzyme A + H+ in the cytosol. Spermidine acetyltransferase (EC 2.3.1.57), encoded by speG [b1584].
- Acetyl-CoA + Spermidine → Coenzyme A + H+ + N8-Acetylspermidine in the cytosol. Spermidine acetyltransferase (N8) (EC 2.3.1.57, 2.6.1.29), encoded by speG [b1584].

Genes: puuE, gabT, patD, argB, argA, argE, astC, argD, argC, pepD, pepN, pepB, pepA, adiA, argH, argG, yihU, proA, proB, gss, mtn, speF, speC, putA, proC, argF, argI, astB, astE, astD, speG, sad, gabD